Pathway: Pantothenate and CoA biosynthesis - Candidatus Carsonella ruddii HC
KEGG pathway crh00770
Organism: Candidatus Carsonella ruddii HC (Prokaryotes > Bacteria > other Gammaproteobacteria > Carsonella)
Genes are placed on KEGG's reference pathway by orthology. The organism may not use every step.
Class: Metabolism > Metabolism of cofactors and vitamins

[Reactions]
- L-Valine <=> 3-Methyl-2-oxobutanoic acid. L-Valine + 2-Oxoglutarate <=> 3-Methyl-2-oxobutanoic acid + L-Glutamate (R01214, EC 2.6.1.42). Catalysed by branched-chain amino acid aminotransferase: ilvE (A353_0215).
- Pyruvate => (S)-2-Acetolactate. (S)-2-Acetolactate + CO2 <=> 2 Pyruvate (R00226, EC 2.2.1.6). Catalysed by acetolactate synthase I/II/III large subunit: ilvI (A353_0167).
- (S)-2-Acetolactate => (R)-2,3-Dihydroxy-3-methylbutanoate. (R)-2,3-Dihydroxy-3-methylbutanoate + NADP+ <=> (S)-2-Acetolactate + NADPH + H+ (R04439, EC 1.1.1.86). Catalysed by ketol-acid reductoisomerase: ilvC (A353_0165).
- (R)-2,3-Dihydroxy-3-methylbutanoate => 3-Methyl-2-oxobutanoic acid. (R)-2,3-Dihydroxy-3-methylbutanoate <=> 3-Methyl-2-oxobutanoic acid + H2O (R04441, EC 4.2.1.9). Catalysed by dihydroxy-acid dehydratase: ilvD (A353_030).
